chorismate biosynthesis in an organism or community that the file does not name
Subsystem of Model Exported from COBRA Toolbox (emilpaulitz/PCM), a genome-scale metabolic model of an organism or community that the file does not name. It holds 14 reactions and 20 genes.

1. DAHPSYN-RXN:2-dehydro-3-deoxyphosphoheptonate aldolase (DAHPSYN_RXN_p2), EC 2.5.1.54
   H2O + ERYTHROSE-4P + PHOSPHO-ENOL-PYRUVATE → 3-DEOXY-D-ARABINO-HEPTULOSONATE-7-P + Pi  (dark_Plastid)
   Genes: COBRAProtein941 [SOLYC01G105390.2] or COBRAProtein943 [SOLYC04G074480.2] or COBRAProtein942 [SOLYC01G105420.2] or COBRAProtein944 [SOLYC11G009080.1]

2. 3-DEHYDROQUINATE-SYNTHASE-RXN:NIL (3_DEHYDROQUINATE_SYNTHASE_RXN_p2), EC 4.2.3.4
   3-DEOXY-D-ARABINO-HEPTULOSONATE-7-P → 5-Dehydroquinate + Pi  (dark_Plastid)
   Genes: COBRAProtein708 [SOLYC03G058860.2] or COBRAProtein707 [SOLYC02G083590.2]

3. 3-DEHYDROQUINATE-DEHYDRATASE-RXN:NIL (3_DEHYDROQUINATE_DEHYDRATASE_RXN_p2), EC 4.2.1.10
   5-Dehydroquinate → 3-DEHYDRO-SHIKIMATE + H+ + H2O  (dark_Plastid)
   Genes: COBRAProtein759 [SOLYC06G084460.2] or COBRAProtein760 [SOLYC09G011730.2] or COBRAProtein758 [SOLYC01G067750.2] or COBRAProtein513 [SOLYC10G083110.1] or COBRAProtein512 [SOLYC03G044660.2] or COBRAProtein761 [SOLYC10G038080.1]

4. SHIKIMATE-5-DEHYDROGENASE-RXN:Shikimate 5-dehydrogenase (SHIKIMATE_5_DEHYDROGENASE_RXN_p2), EC 1.1.1.25
   3-DEHYDRO-SHIKIMATE + 2 H+ + NADPH → NADP + Shikimate  (dark_Plastid)
   Genes: COBRAProtein759 [SOLYC06G084460.2] or COBRAProtein758 [SOLYC01G067750.2] or COBRAProtein1004 [SOLYC00G050030.1] or COBRAProtein761 [SOLYC10G038080.1]

5. SHIKIMATE-KINASE-RXN:shikimate-kinase (SHIKIMATE_KINASE_RXN_p2), EC 2.7.1.71
   0.1 aATP + Shikimate + 0.9 ATP → 0.8 ADP + 0.9 H+ + SHIKIMATE-5P + 0.2 aADP  (dark_Plastid)
   Genes: COBRAProtein663 [SOLYC04G051860.2] or COBRAProtein662 [SOLYC02G094420.2]

6. 2.5.1.19-RXN:NIL (2.5.1.19_RXN_p2)
   SHIKIMATE-5P + PHOSPHO-ENOL-PYRUVATE → 3-ENOLPYRUVYL-SHIKIMATE-5P + Pi  (dark_Plastid)
   Genes: COBRAProtein1002 [SOLYC05G050980.2] or COBRAProtein1003 [SOLYC09G005460.1] or COBRAProtein1001 [SOLYC01G091190.2]

7. CHORISMATE-SYNTHASE-RXN:Chorismate synthase (CHORISMATE_SYNTHASE_RXN_p2), EC 4.2.3.5
   3-ENOLPYRUVYL-SHIKIMATE-5P → Chorismate + Pi  (dark_Plastid)
   Genes: COBRAProtein1019 [SOLYC04G049350.2] or COBRAProtein1018 [SOLYC04G009620.2]

8. DAHPSYN-RXN:2-dehydro-3-deoxyphosphoheptonate aldolase (DAHPSYN_RXN_p1), EC 2.5.1.54
   H2O + ERYTHROSE-4P + PHOSPHO-ENOL-PYRUVATE → 3-DEOXY-D-ARABINO-HEPTULOSONATE-7-P + Pi  (light_Plastid)
   Genes: COBRAProtein941 [SOLYC01G105390.2] or COBRAProtein943 [SOLYC04G074480.2] or COBRAProtein942 [SOLYC01G105420.2] or COBRAProtein944 [SOLYC11G009080.1]

9. 3-DEHYDROQUINATE-SYNTHASE-RXN:NIL (3_DEHYDROQUINATE_SYNTHASE_RXN_p1), EC 4.2.3.4
   3-DEOXY-D-ARABINO-HEPTULOSONATE-7-P → 5-Dehydroquinate + Pi  (light_Plastid)
   Genes: COBRAProtein708 [SOLYC03G058860.2] or COBRAProtein707 [SOLYC02G083590.2]

10. 3-DEHYDROQUINATE-DEHYDRATASE-RXN:NIL (3_DEHYDROQUINATE_DEHYDRATASE_RXN_p1), EC 4.2.1.10
   5-Dehydroquinate → 3-DEHYDRO-SHIKIMATE + H+ + H2O  (light_Plastid)
   Genes: COBRAProtein759 [SOLYC06G084460.2] or COBRAProtein760 [SOLYC09G011730.2] or COBRAProtein758 [SOLYC01G067750.2] or COBRAProtein513 [SOLYC10G083110.1] or COBRAProtein512 [SOLYC03G044660.2] or COBRAProtein761 [SOLYC10G038080.1]

11. SHIKIMATE-5-DEHYDROGENASE-RXN:Shikimate 5-dehydrogenase (SHIKIMATE_5_DEHYDROGENASE_RXN_p1), EC 1.1.1.25
   3-DEHYDRO-SHIKIMATE + 2 H+ + NADPH → NADP + Shikimate  (light_Plastid)
   Genes: COBRAProtein759 [SOLYC06G084460.2] or COBRAProtein758 [SOLYC01G067750.2] or COBRAProtein1004 [SOLYC00G050030.1] or COBRAProtein761 [SOLYC10G038080.1]

12. SHIKIMATE-KINASE-RXN:shikimate-kinase (SHIKIMATE_KINASE_RXN_p1), EC 2.7.1.71
   0.1 aATP + Shikimate + 0.9 ATP → 0.8 ADP + 0.9 H+ + SHIKIMATE-5P + 0.2 aADP  (light_Plastid)
   Genes: COBRAProtein663 [SOLYC04G051860.2] or COBRAProtein662 [SOLYC02G094420.2]

13. 2.5.1.19-RXN:NIL (2.5.1.19_RXN_p1)
   SHIKIMATE-5P + PHOSPHO-ENOL-PYRUVATE → 3-ENOLPYRUVYL-SHIKIMATE-5P + Pi  (light_Plastid)
   Genes: COBRAProtein1002 [SOLYC05G050980.2] or COBRAProtein1003 [SOLYC09G005460.1] or COBRAProtein1001 [SOLYC01G091190.2]

14. CHORISMATE-SYNTHASE-RXN:Chorismate synthase (CHORISMATE_SYNTHASE_RXN_p1), EC 4.2.3.5
   3-ENOLPYRUVYL-SHIKIMATE-5P → Chorismate + Pi  (light_Plastid)
   Genes: COBRAProtein1019 [SOLYC04G049350.2] or COBRAProtein1018 [SOLYC04G009620.2]

Genes: COBRAProtein663, COBRAProtein662, COBRAProtein708, COBRAProtein707, COBRAProtein759, COBRAProtein760, COBRAProtein758, COBRAProtein513, COBRAProtein512, COBRAProtein761, COBRAProtein941, COBRAProtein943, COBRAProtein942, COBRAProtein944, COBRAProtein1002, COBRAProtein1003, COBRAProtein1001, COBRAProtein1004, COBRAProtein1019, COBRAProtein1018